# Triacylglycerol Degradation TG(20:1(13Z)/18:1(9Z)/20:1(13Z)) (SMP0013795, PW014659)

Organism: Arabidopsis thaliana
Category: Metabolite Pathway / Metabolic

## Summary
In higher plants, the primary seed storage reserve is triacylglycerol rather than carbohydrates. Thus, triacylglycerol degradation is an important pathway from which plants obtain energy for growth. First, triacylglycerol lipase, an enzyme localized to the oil body (storage vacuole) membrane, catalyzes the conversion of a triglyceride into a 1,2-diglyceride. Second, the predicted enzyme diglyceride lipase (coloured orange in the image) is theorized to catalyze the conversion of a 1,2-diglyceride iinto a 2-acylglycerol. Third, a 2-acylglycerol is spontaneously converted into a 1-monoglyceride. Fourth, acylhydrolase catalyzes the conversion of a 1-monoglyceride into glycerol. Fifth, glycerol kinase catalyzes the conversion of glycerol into glycerol 3-phosphate. Sixth, glycerol-3-phosphate dehydrogenase (coloured dark green in the image), localized to the mitochondrial inner membrane, catalyzes the conversion of glycerol 3-phosphate into glycerone phosphate.

## Proteins
glycerol kinase (NHO1, Q9M8L4); acylhydrolase (DSEL, O49523); glycerol 3-phosphate transporter (?, Z0Z000); glycerol-3-phosphate dehydrogenase (SDP6, Q9SS48); diglyceride lipase (?, Z0Z000); triacylglycerol lipase (SDP1, Q9LZA6)

## Metabolites
Adenosine diphosphate; Adenosine triphosphate; DG(20:1(13Z)/18:1(9Z)/0:0); Glycerol; Glycerol 3-phosphate; Glycerone phosphate; Hydrogen Ion; MG(0:0/18:1(9Z)/0:0); MG(18:1(9Z)/0:0/0:0); Oleic acid; Paullinic acid; TG(20:1(13Z)/18:1(9Z)/20:1(13Z)); Water; an electron-transfer quinone; electron-transfer quinol

## Reactions and transport
1. Water + TG(20:1(13Z)/18:1(9Z)/20:1(13Z)) => Hydrogen Ion + Paullinic acid + DG(20:1(13Z)/18:1(9Z)/0:0); catalysed by triacylglycerol lipase (SDP1); EC 3.1.1.3
2. Water + DG(20:1(13Z)/18:1(9Z)/0:0) => MG(0:0/18:1(9Z)/0:0) + Hydrogen Ion + Paullinic acid; catalysed by diglyceride lipase (?); EC 3.1.1.34/3.1.1.79
3. MG(0:0/18:1(9Z)/0:0) => MG(18:1(9Z)/0:0/0:0); spontaneous
4. Water + MG(18:1(9Z)/0:0/0:0) => Glycerol + Oleic acid + Hydrogen Ion; catalysed by acylhydrolase (DSEL); EC 3.1.1.23
5. Glycerol + Adenosine triphosphate <=> Adenosine diphosphate + Hydrogen Ion + Glycerol 3-phosphate; catalysed by glycerol kinase (NHO1); EC 2.7.1.30
6. Transport: Glycerol 3-phosphate [Cytosol] => Glycerol 3-phosphate [Mitochondrial Inner Membrane]; transporter: glycerol 3-phosphate transporter (?)
7. Glycerol 3-phosphate + an electron-transfer quinone => Glycerone phosphate + electron-transfer quinol; catalysed by glycerol-3-phosphate dehydrogenase (SDP6); EC 1.1.5.3

## Linked pathways
diacylglycerol and triacylglycerol biosynthesis via TG(20:1(13Z)/18:1(9Z)/20:1(13Z))

## References
PMID 22303259, PMID 21477884, PMID 14756771, PMID 12586344, PMID 11130712, PMID 27862469, PMID 11130713